One subsystem of iGC535 (cristalzucsd/Nitrosomonaseuropaea), a genome-scale metabolic model of an organism or community that the file does not name: 111 reactions and 37 genes.
The model file names no subsystems; reactions are grouped by the subsystem or pathway that their identifiers have in BiGG, VMH, KEGG or MetaCyc, so a group may be only a fragment of its pathway.

reaction | equation | compartment | EC | gene rule | PMID
3-oxoacyl-[acyl-carrier-protein] reductase (n-C4:0) | Acetoacetyl-ACP + H+ + NADPH <=> (3R)-3-Hydroxyacyl-[acyl-carrier protein] + NADP+ | cytosol | 1.1.1.100 | ALW85_RS08600 | -
3-hydroxyacyl-[acyl-carrier-protein] dehydratase (n-C4:0) | (3R)-3-Hydroxyacyl-[acyl-carrier protein] => But-2-enoyl-[acyl-carrier protein] + H2O | cytosol | 4.2.1.58 | ALW85_RS08890 | -
Enoyl-[acyl-carrier-protein] reductase (NADH) (n-C4:0) | But-2-enoyl-[acyl-carrier protein] + H+ + NADH => Butyryl-ACP (n-C4:0ACP) + NAD+ | cytosol | 2.3.1.- | ALW85_RS11515 | -
3-oxoacyl-[acyl-carrier-protein] synthase (n-C6:0) | Butyryl-ACP (n-C4:0ACP) + H+ + Malonyl-[acyl-carrier protein] => 3-Oxohexanoyl-[acyl-carrier protein] + Acyl carrier protein + CO2 | cytosol | 2.3.1.86 | ALW85_RS08610 | -
3-oxoacyl-[acyl-carrier-protein] reductase (n-C6:0) | 3-Oxohexanoyl-[acyl-carrier protein] + H+ + NADPH <=> (R)-3-Hydroxyhexanoyl-[acyl-carrier protein] + NADP+ | cytosol | 1.1.1.100, 2.3.1.-, 2.3.1.85 | ALW85_RS08600 | -
3-hydroxyacyl-[acyl-carrier-protein] dehydratase (n-C6:0) | (R)-3-Hydroxyhexanoyl-[acyl-carrier protein] => H2O + Trans-Hex-2-enoyl-[acyl-carrier protein] | cytosol | 2.3.1.-, 2.3.1.85, 2.3.1.86 | ALW85_RS08890 | -
Enoyl-[acyl-carrier-protein] reductase (NADH) (n-C6:0) | H+ + NADH + Trans-Hex-2-enoyl-[acyl-carrier protein] => Hexanoyl-ACP (n-C6:0ACP) + NAD+ | cytosol | 2.3.1.- | ALW85_RS11515 | -
3-oxoacyl-[acyl-carrier-protein] synthase (n-C8:0) | H+ + Hexanoyl-ACP (n-C6:0ACP) + Malonyl-[acyl-carrier protein] => 3-Oxooctanoyl-[acyl-carrier protein] + Acyl carrier protein + CO2 | cytosol | 2.3.1.86 | ALW85_RS08610 | -
3-oxoacyl-[acyl-carrier-protein] reductase (n-C8:0) | 3-Oxooctanoyl-[acyl-carrier protein] + H+ + NADPH <=> (R)-3-Hydroxyoctanoyl-[acyl-carrier protein] + NADP+ | cytosol | 1.1.1.100, 2.3.1.-, 2.3.1.85 | ALW85_RS08600 | -
3-hydroxyacyl-[acyl-carrier-protein] dehydratase (n-C8:0) | (R)-3-Hydroxyoctanoyl-[acyl-carrier protein] => H2O + Trans-Oct-2-enoyl-[acyl-carrier protein] | cytosol | 2.3.1.-, 2.3.1.85, 2.3.1.86 | ALW85_RS08890 | -
Enoyl-[acyl-carrier-protein] reductase (NADH) (n-C8:0) | H+ + NADH + Trans-Oct-2-enoyl-[acyl-carrier protein] => NAD+ + Octanoyl-ACP (n-C8:0ACP) | cytosol | 2.3.1.- | ALW85_RS11515 | -
3-oxoacyl-[acyl-carrier-protein] synthase (n-C10:0) | H+ + Malonyl-[acyl-carrier protein] + Octanoyl-ACP (n-C8:0ACP) => 3-Oxodecanoyl-[acyl-carrier protein] + Acyl carrier protein + CO2 | cytosol | 2.3.1.86 | ALW85_RS08610 | -
3-oxoacyl-[acyl-carrier-protein] reductase (n-C10:0) | 3-Oxodecanoyl-[acyl-carrier protein] + H+ + NADPH <=> (R)-3-Hydroxydecanoyl-[acyl-carrier protein] + NADP+ | cytosol | 1.1.1.100, 2.3.1.-, 2.3.1.85 | ALW85_RS08600 | -
3-hydroxyacyl-[acyl-carrier-protein] dehydratase (n-C10:0) | (R)-3-Hydroxydecanoyl-[acyl-carrier protein] => H2O + Trans-Dec-2-enoyl-[acyl-carrier protein] | cytosol | 2.3.1.-, 2.3.1.85, 2.3.1.86 | ALW85_RS08890 | -
Enoyl-[acyl-carrier-protein] reductase (NADH) (n-C10:0) | H+ + NADH + Trans-Dec-2-enoyl-[acyl-carrier protein] => Decanoyl-ACP (n-C10:0ACP) + NAD+ | cytosol | 2.3.1.- | ALW85_RS11515 | -
3-oxoacyl-[acyl-carrier-protein] synthase (n-C12:0) | Decanoyl-ACP (n-C10:0ACP) + H+ + Malonyl-[acyl-carrier protein] => 3-Oxododecanoyl-[acyl-carrier protein] + Acyl carrier protein + CO2 | cytosol | 2.3.1.86 | ALW85_RS08610 | -
3-oxoacyl-[acyl-carrier-protein] reductase (n-C12:0) | 3-Oxododecanoyl-[acyl-carrier protein] + H+ + NADPH <=> (R)-3-Hydroxydodecanoyl-[acyl-carrier protein] + NADP+ | cytosol | 1.1.1.100, 2.3.1.-, 2.3.1.85 | ALW85_RS08600 | -
3-hydroxyacyl-[acyl-carrier-protein] dehydratase (n-C12:0) | (R)-3-Hydroxydodecanoyl-[acyl-carrier protein] => H2O + Trans-Dodec-2-enoyl-[acyl-carrier protein] | cytosol | 2.3.1.-, 2.3.1.85, 2.3.1.86 | ALW85_RS08890 | -
Enoyl-[acyl-carrier-protein] reductase (NADH) (n-C12:0) | H+ + NADH + Trans-Dodec-2-enoyl-[acyl-carrier protein] => Dodecanoyl-ACP (n-C12:0ACP) + NAD+ | cytosol | 2.3.1.- | ALW85_RS11515 | -
3-oxoacyl-[acyl-carrier-protein] synthase (n-C14:0) | Dodecanoyl-ACP (n-C12:0ACP) + H+ + Malonyl-[acyl-carrier protein] => 3-Oxotetradecanoyl-[acyl-carrier protein] + Acyl carrier protein + CO2 | cytosol | 2.3.1.86 | ALW85_RS08610 | -
3-oxoacyl-[acyl-carrier-protein] reductase (n-C14:0) | 3-Oxotetradecanoyl-[acyl-carrier protein] + H+ + NADPH <=> (R)-3-Hydroxytetradecanoyl-[acyl-carrier protein] + NADP+ | cytosol | 1.1.1.100, 2.3.1.-, 2.3.1.85 | ALW85_RS08600 | -
3-hydroxyacyl-[acyl-carrier-protein] dehydratase (n-C14:0) | (R)-3-Hydroxytetradecanoyl-[acyl-carrier protein] => H2O + Trans-Tetradec-2-enoyl-[acyl-carrier protein] | cytosol | 2.3.1.-, 2.3.1.85, 2.3.1.86 | ALW85_RS08890 | -
Enoyl-[acyl-carrier-protein] reductase (NADH) (n-C14:0) | H+ + NADH + Trans-Tetradec-2-enoyl-[acyl-carrier protein] => Myristoyl-ACP (n-C14:0ACP) + NAD+ | cytosol | 2.3.1.- | ALW85_RS11515 | -
3-oxoacyl-[acyl-carrier-protein] synthase (n-C16:0) | H+ + Malonyl-[acyl-carrier protein] + Myristoyl-ACP (n-C14:0ACP) => 3-Oxohexadecanoyl-[acyl-carrier protein] + Acyl carrier protein + CO2 | cytosol | 2.3.1.86 | ALW85_RS08610 | -
3-oxoacyl-[acyl-carrier-protein] reductase (n-C16:0) | 3-Oxohexadecanoyl-[acyl-carrier protein] + H+ + NADPH <=> R-3-hydroxypalmitoyl-[acyl-carrier protein] + NADP+ | cytosol | 1.1.1.100, 2.3.1.-, 2.3.1.85 | ALW85_RS08600 | -
3-hydroxyacyl-[acyl-carrier-protein] dehydratase (n-C16:0) | R-3-hydroxypalmitoyl-[acyl-carrier protein] => H2O + Trans-Hexadec-2-enoyl-[acyl-carrier protein] | cytosol | 2.3.1.-, 2.3.1.85, 2.3.1.86 | ALW85_RS08890 | -
Enoyl-[acyl-carrier-protein] reductase (NADH) (n-C16:0) | H+ + NADH + Trans-Hexadec-2-enoyl-[acyl-carrier protein] => NAD+ + Palmitoyl-ACP (n-C16:0ACP) | cytosol | 1.3.1.9 | ALW85_RS11515 | -
3-oxoacyl-[acyl-carrier-protein] synthase (n-C18:0) | H+ + Malonyl-[acyl-carrier protein] + Palmitoyl-ACP (n-C16:0ACP) => 3-Oxooctadecanoyl-[acyl-carrier protein] + Acyl carrier protein + CO2 | cytosol | 2.3.1.41 | ALW85_RS08610 | -
3-oxoacyl-[acyl-carrier-protein] reductase (n-C18:0) | 3-Oxooctadecanoyl-[acyl-carrier protein] + H+ + NADPH <=> (R)-3-Hydroxyoctadecanoyl-[acyl-carrier protein] + NADP+ | cytosol | 1.1.1.100 | ALW85_RS08600 | -
3-hydroxyacyl-[acyl-carrier-protein] dehydratase (n-C18:0) | (R)-3-Hydroxyoctadecanoyl-[acyl-carrier protein] => H2O + Trans-octadec-2-enoyl-[acyl-carrier protein] | cytosol | 2.3.1.-, 4.2.1.-, 4.2.1.61 | ALW85_RS08890 | -
Enoyl-[acyl-carrier-protein] reductase (NADH) (n-C18:0) | H+ + NADH + Trans-octadec-2-enoyl-[acyl-carrier protein] => NAD+ + Octadecanoyl-ACP (n-C18:0ACP) | cytosol | 1.3.1.9 | ALW85_RS11515 | -
Enoyl-[acyl-carrier-protein] reductase (NADPH) (n-C18:0) | H+ + NADPH + Trans-octadec-2-enoyl-[acyl-carrier protein] => NADP+ + Octadecanoyl-ACP (n-C18:0ACP) | cytosol | 1.3.1.10 | ALW85_RS11515 | -
Acyl-[acyl-carrier-protein] synthetase (n-C14:0) | Acyl carrier protein + ATP + Tetradecanoate (n-C14:0) => AMP + Myristoyl-ACP (n-C14:0ACP) + Diphosphate | cytosol | 6.2.1.20 | ALW85_RS12630 | -
Acyl-[acyl-carrier-protein] synthetase  (n-C14:1) | Acyl carrier protein + ATP + Tetradecenoate (n-C14:1) => AMP + Diphosphate + Cis-tetradec-7-enoyl-[acyl-carrier protein] (n-C14:1) | cytosol | 6.2.1.20 | ALW85_RS12630 | -
3-oxoacyl-[acyl-carrier-protein] synthase (n-C16:1) | H+ + Malonyl-[acyl-carrier protein] + Cis-tetradec-7-enoyl-[acyl-carrier protein] (n-C14:1) => 3-oxo-cis-palm-9-eoyl-[acyl-carrier protein] + Acyl carrier protein + CO2 | cytosol | 2.3.1.41 | ALW85_RS08610 | -
3-oxoacyl-[acyl-carrier-protein] reductase (n-C16:1) | 3-oxo-cis-palm-9-eoyl-[acyl-carrier protein] + H+ + NADPH => (R)-3-hydroxy-cis-palm-9-eoyl-[acyl-carrier protein] + NADP+ | cytosol | 1.1.1.100 | ALW85_RS08600 | -
3-hydroxyacyl-[acyl-carrier-protein] dehydratase (n-C16:1) | (R)-3-hydroxy-cis-palm-9-eoyl-[acyl-carrier protein] => H2O + Trans-3-cis-9-palmitoleoyl-[acyl-carrier protein] | cytosol | 4.2.1.61 | ALW85_RS08890 | -
Enoyl-[acyl-carrier-protein] reductase (NADH) (n-C16:1) | H+ + NADH + Trans-3-cis-9-palmitoleoyl-[acyl-carrier protein] => Cis-hexadec-9-enoyl-[acyl-carrier protein] (n-C16:1) + NAD+ | cytosol | 1.3.1.9 | ALW85_RS11515 | -
3-oxoacyl-[acyl-carrier-protein] synthase (n-C18:1) | H+ + Cis-hexadec-9-enoyl-[acyl-carrier protein] (n-C16:1) + Malonyl-[acyl-carrier protein] => 3-oxo-cis-vacc-11-enoyl-[acyl-carrier protein] + Acyl carrier protein + CO2 | cytosol | 2.3.1.179 | ALW85_RS08610 | -
3-oxoacyl-[acyl-carrier-protein] reductase (n-C18:1) | 3-oxo-cis-vacc-11-enoyl-[acyl-carrier protein] + H+ + NADPH => (R)-3-hydroxy-cis-vacc-11-enoyl-[acyl-carrier protein] + NADP+ | cytosol | 1.1.1.100 | ALW85_RS08600 | -
3-hydroxyacyl-[acyl-carrier-protein] dehydratase (n-C18:1) | (R)-3-hydroxy-cis-vacc-11-enoyl-[acyl-carrier protein] => H2O + Trans-3-cis-11-vacceoyl-[acyl-carrier protein] | cytosol | 4.2.1.61 | ALW85_RS08890 | -
Enoyl-[acyl-carrier-protein] reductase (NADH) (n-C18:1) | H+ + NADH + Trans-3-cis-11-vacceoyl-[acyl-carrier protein] => NAD+ + Cis-octadec-11-enoyl-[acyl-carrier protein] (n-C18:1) | cytosol | 1.3.1.9 | ALW85_RS11515 | -
Enoyl-[acyl-carrier-protein] reductase (NADPH) (n-C18:1) | H+ + NADPH + Trans-3-cis-11-vacceoyl-[acyl-carrier protein] => NADP+ + Cis-octadec-11-enoyl-[acyl-carrier protein] (n-C18:1) | cytosol | 1.3.1.10 | ALW85_RS11515 | -
Acyl-[acyl-carrier-protein] synthetase  (n-C16:0) | Acyl carrier protein + ATP + Hexadecanoate (n-C16:0) => AMP + Palmitoyl-ACP (n-C16:0ACP) + Diphosphate | cytosol | 6.2.1.20 | ALW85_RS12630 | -
Acyl-[acyl-carrier-protein] synthetase  (n-C16:1) | Acyl carrier protein + ATP + Hexadecenoate (n-C16:1) => AMP + Cis-hexadec-9-enoyl-[acyl-carrier protein] (n-C16:1) + Diphosphate | cytosol | - | ALW85_RS12630 | -
Acyl-[acyl-carrier-protein] synthetase  (n-C18:1) | Acyl carrier protein + ATP + Octadecenoate (n-C18:1) => AMP + Cis-octadec-11-enoyl-[acyl-carrier protein] (n-C18:1) + Diphosphate | cytosol | - | ALW85_RS12630 | -
Acyl-[acyl-carrier-protein] synthetase  (n-C18:0) | Acyl carrier protein + ATP + Octadecanoate (n-C18:0) => AMP + Octadecanoyl-ACP (n-C18:0ACP) + Diphosphate | cytosol | 6.2.1.20 | ALW85_RS12630 | -
Acyl-[acyl-carrier-protein] synthetase  (n-C12:0) | Acyl carrier protein + ATP + Dodecanoate (n-C12:0) => AMP + Dodecanoyl-ACP (n-C12:0ACP) + Diphosphate | cytosol | 6.2.1. | ALW85_RS12630 | -
Acyl-[acyl-carrier-protein] synthetase  (n-C10:0) | Acyl carrier protein + ATP + Decanoate (n-C10:0) => AMP + Decanoyl-ACP (n-C10:0ACP) + Diphosphate | cytosol | 6.2.1.20 | ALW85_RS12630 | -
Acyl-[acyl-carrier-protein] synthetase  (n-C8:0) | Acyl carrier protein + ATP + Octanoate (n-C8:0) => AMP + Octanoyl-ACP (n-C8:0ACP) + Diphosphate | cytosol | 6.2.1. | ALW85_RS12630 | -
Enoyl-[acyl-carrier-protein] reductase (NADPH) (n-C16:1) | H+ + NADPH + Trans-3-cis-9-palmitoleoyl-[acyl-carrier protein] => Cis-hexadec-9-enoyl-[acyl-carrier protein] (n-C16:1) + NADP+ | cytosol | 1.3.1.10 | ALW85_RS11515 | -
Enoyl-[acyl-carrier-protein] reductase (NADPH) (n-C16:0) | H+ + NADPH + Trans-Hexadec-2-enoyl-[acyl-carrier protein] => NADP+ + Palmitoyl-ACP (n-C16:0ACP) | cytosol | 1.3.1.10 | ALW85_RS11515 | -
Enoyl-[acyl-carrier-protein] reductase (NADPH) (n-C14:0) | H+ + NADPH + Trans-Tetradec-2-enoyl-[acyl-carrier protein] => Myristoyl-ACP (n-C14:0ACP) + NADP+ | cytosol | 2.3.1.86 | ALW85_RS11515 | -
Enoyl-[acyl-carrier-protein] reductase (NADPH) (n-C12:0) | H+ + NADPH + Trans-Dodec-2-enoyl-[acyl-carrier protein] => Dodecanoyl-ACP (n-C12:0ACP) + NADP+ | cytosol | 2.3.1.86 | ALW85_RS11515 | -
Trans-2-decenoyl-ACP isomerase | Trans-Dec-2-enoyl-[acyl-carrier protein] <=> Cis-dec-3-enoyl-[acyl-carrier protein] (n-C10:1) | cytosol | - | ALW85_RS08890 | -
3-oxoacyl-[acyl-carrier-protein] synthase (n-C12:1) | Cis-dec-3-enoyl-[acyl-carrier protein] (n-C10:1) + H+ + Malonyl-[acyl-carrier protein] => 3-oxo-cis-dodec-5-enoyl-[acyl-carrier protein] + Acyl carrier protein + CO2 | cytosol | 2.3.1.41 | ALW85_RS08610 | -
3-oxoacyl-[acyl-carrier-protein] reductase (n-C12:1) | 3-oxo-cis-dodec-5-enoyl-[acyl-carrier protein] + H+ + NADPH => (R)-3-hydroxy-cis-dodec-5-enoyl-[acyl-carrier protein] + NADP+ | cytosol | 1.1.1.100 | ALW85_RS08600 | -
3-hydroxyacyl-[acyl-carrier-protein] dehydratase (n-C12:1) | (R)-3-hydroxy-cis-dodec-5-enoyl-[acyl-carrier protein] => H2O + Trans-3-cis-5-dodecenoyl-[acyl-carrier protein] | cytosol | 4.2.1.61 | ALW85_RS08890 | -
Enoyl-[acyl-carrier-protein] reductase (NADH) (n-C12:1) | H+ + NADH + Trans-3-cis-5-dodecenoyl-[acyl-carrier protein] => Cis-dodec-5-enoyl-[acyl-carrier protein] (n-C12:1) + NAD+ | cytosol | 1.3.1.9 | ALW85_RS11515 | -
3-oxoacyl-[acyl-carrier-protein] synthase (n-C14:1) | Cis-dodec-5-enoyl-[acyl-carrier protein] (n-C12:1) + H+ + Malonyl-[acyl-carrier protein] => 3-oxo-cis-myristol-7-eoyl-[acyl-carrier protein] + Acyl carrier protein + CO2 | cytosol | 2.3.1.41 | ALW85_RS08610 | -
3-oxoacyl-[acyl-carrier-protein] reductase (n-C14:1) | 3-oxo-cis-myristol-7-eoyl-[acyl-carrier protein] + H+ + NADPH => (R)-3-hydroxy-cis-myristol-7-eoyl-[acyl-carrier protein] + NADP+ | cytosol | 1.1.1.100 | ALW85_RS08600 | -
3-hydroxyacyl-[acyl-carrier-protein] dehydratase (n-C14:1) | (R)-3-hydroxy-cis-myristol-7-eoyl-[acyl-carrier protein] => H2O + Trans-3-cis-7-myristoleoyl-[acyl-carrier protein] | cytosol | 4.2.1.61 | ALW85_RS08890 | -
Enoyl-[acyl-carrier-protein] reductase (NADH) (n-C14:1) | H+ + NADH + Trans-3-cis-7-myristoleoyl-[acyl-carrier protein] => NAD+ + Cis-tetradec-7-enoyl-[acyl-carrier protein] (n-C14:1) | cytosol | 1.3.1.9 | ALW85_RS11515 | -
Enoyl-[acyl-carrier-protein] reductase (NADPH) (n-C14:1) | H+ + NADPH + Trans-3-cis-7-myristoleoyl-[acyl-carrier protein] => NADP+ + Cis-tetradec-7-enoyl-[acyl-carrier protein] (n-C14:1) | cytosol | 1.3.1.10 | ALW85_RS11515 | -
Enoyl-[acyl-carrier-protein] reductase (NADPH) (n-C12:1) | H+ + NADPH + Trans-3-cis-5-dodecenoyl-[acyl-carrier protein] => Cis-dodec-5-enoyl-[acyl-carrier protein] (n-C12:1) + NADP+ | cytosol | 1.3.1.10 | ALW85_RS11515 | -
Enoyl-[acyl-carrier-protein] reductase (NADPH) (n-C10:0) | H+ + NADPH + Trans-Dec-2-enoyl-[acyl-carrier protein] => Decanoyl-ACP (n-C10:0ACP) + NADP+ | cytosol | 2.3.1.86 | ALW85_RS11515 | -
Enoyl-[acyl-carrier-protein] reductase (NADPH) (n-C8:0) | H+ + NADPH + Trans-Oct-2-enoyl-[acyl-carrier protein] => NADP+ + Octanoyl-ACP (n-C8:0ACP) | cytosol | 2.3.1.86 | ALW85_RS11515 | -
Enoyl-[acyl-carrier-protein] reductase (NADPH) (n-C6:0) | H+ + NADPH + Trans-Hex-2-enoyl-[acyl-carrier protein] => Hexanoyl-ACP (n-C6:0ACP) + NADP+ | cytosol | 2.3.1.86 | ALW85_RS11515 | -
Enoyl-[acyl-carrier-protein] reductase (NADPH) (n-C4:0) | But-2-enoyl-[acyl-carrier protein] + H+ + NADPH => Butyryl-ACP (n-C4:0ACP) + NADP+ | cytosol | 2.3.1.86 | ALW85_RS11515 | -
D-alanine-D-alanine ligase (reversible) | 2 D-Alanine + ATP <=> ADP + D-Alanyl-D-alanine + H+ + Phosphate | cytosol | 6.3.2.4 | ALW85_RS05185 | -
UDP-N-acetylmuramoyl-L-alanyl-D-glutamyl-meso-2,6-diaminopimeloyl-D-alanyl-D-alanine synthetase | D-Alanyl-D-alanine + ATP + UDP-N-acetylmuramoyl-L-alanyl-D-gamma-glutamyl-meso-2,6-diaminopimelate => ADP + H+ + Phosphate + UDP-N-acetylmuramoyl-L-alanyl-D-glutamyl-meso-2,6-diaminopimeloyl-D-alanyl-D-alanine | cytosol | 6.3.2.10 | ALW85_RS05150 | -
Phospho-N-acetylmuramoyl-pentapeptide-transferase (meso-2,6-diaminopimelate) | Undecaprenyl phosphate + UDP-N-acetylmuramoyl-L-alanyl-D-glutamyl-meso-2,6-diaminopimeloyl-D-alanyl-D-alanine => Undecaprenyl-diphospho-N-acetylmuramoyl-L-alanyl-D-glutamyl-meso-2,6-diaminopimeloyl-D-alanyl-D-alanine + UMP | cytosol | 2.7.8.13 | ALW85_RS05155 | -
UDP-N-acetylglucosamine-N-acetylmuramyl-(pentapeptide)pyrophosphoryl-undecaprenol N-acetylglucosamine transferase | UDP-N-acetyl-D-glucosamine + Undecaprenyl-diphospho-N-acetylmuramoyl-L-alanyl-D-glutamyl-meso-2,6-diaminopimeloyl-D-alanyl-D-alanine => H+ + Undecaprenyl-diphospho-N-acetylmuramoyl-(N-acetylglucosamine)-L-ala-D-glu-meso-2,6-diaminopimeloyl-D-ala-D-ala + UDP | cytosol | 2.4.1.227 | ALW85_RS05170 | -
Glucosamine-1-phosphate N-acetyltransferase | Acetyl-CoA + D-Glucosamine 1-phosphate => N-Acetyl-D-glucosamine 1-phosphate + CoA + H+ | cytosol | 2.3.1.157, 2.3.1.4 | ALW85_RS01080 | -
UDP-N-acetylglucosamine diphosphorylase | N-Acetyl-D-glucosamine 1-phosphate + H+ + UTP => Diphosphate + UDP-N-acetyl-D-glucosamine | cytosol | 2.7.7.23 | ALW85_RS01080 | -
UDP-N-acetylglucosamine 2-epimerase | UDP-N-acetyl-D-glucosamine <=> UDP-N-acetyl-D-mannosamine | cytosol | 5.1.3.14 | ALW85_RS02565 or ALW85_RS11750 | -
UDP-N-acetylglucosamine 1-carboxyvinyltransferase | Phosphoenolpyruvate + UDP-N-acetyl-D-glucosamine => Phosphate + UDP-N-acetyl-3-O-(1-carboxyvinyl)-D-glucosamine | cytosol | 2.5.1.7 | ALW85_RS09650 | -
UDP-N-acetylenolpyruvoylglucosamine reductase | H+ + NADPH + UDP-N-acetyl-3-O-(1-carboxyvinyl)-D-glucosamine => NADP+ + UDP-N-acetylmuramate | cytosol | 1.3.1.98 | ALW85_RS05180 | -
UDP-N-acetylmuramoyl-L-alanine synthetase | L-Alanine + ATP + UDP-N-acetylmuramate => ADP + H+ + Phosphate + UDP-N-acetylmuramoyl-L-alanine | cytosol | 6.3.2.8 | ALW85_RS05175 | -
UDP-N-acetylmuramoyl-L-alanyl-D-glutamate synthetase | ATP + D-Glutamate + UDP-N-acetylmuramoyl-L-alanine => ADP + H+ + Phosphate + UDP-N-acetylmuramoyl-L-alanyl-D-glutamate | cytosol | 6.3.2.9 | ALW85_RS05160 | -
UDP-N-acetylmuramoyl-L-alanyl-D-glutamyl-meso-2,6-diaminopimelate synthetase | Meso-2,6-Diaminoheptanedioate + ATP + UDP-N-acetylmuramoyl-L-alanyl-D-glutamate => ADP + H+ + Phosphate + UDP-N-acetylmuramoyl-L-alanyl-D-gamma-glutamyl-meso-2,6-diaminopimelate | cytosol | 6.3.2.13 | ALW85_RS05145 | -
Glucose-1-phosphate thymidylyltransferase | DTTP + D-Glucose 1-phosphate + H+ => DTDPglucose + Diphosphate | cytosol | 2.7.7.24 | ALW85_RS03540 | -
DTDPglucose 4,6-dehydratase | DTDPglucose => DTDP-4-dehydro-6-deoxy-D-glucose + H2O | cytosol | 4.2.1.46 | ALW85_RS02480 | -
DTDP-4-dehydrorhamnose 3,5-epimerase | DTDP-4-dehydro-6-deoxy-D-glucose => DTDP-4-dehydro-6-deoxy-L-mannose | cytosol | 5.1.3.13 | ALW85_RS03545 | -
DTDP-4-dehydrorhamnose reductase | DTDP-4-dehydro-6-deoxy-L-mannose + H+ + NADPH => DTDP-L-rhamnose + NADP+ | cytosol | 1.1.1.133 | ALW85_RS05335 | -
DTDP-4-amino-4,6-dideoxy-D-glucose transaminase | DTDP-4-dehydro-6-deoxy-D-glucose + L-Glutamate => 2-Oxoglutarate + DTDP-4-amino-4,6-dideoxy-D-galactose | cytosol | 2.6.1.59 | ALW85_RS11310 | -
Glutamine-fructose-6-phosphate transaminase | D-Fructose 6-phosphate + L-Glutamine => D-Glucosamine 6-phosphate + L-Glutamate | cytosol | 2.6.1.16 | ALW85_RS01085 and ALW85_RS08175 and ALW85_RS08180 | -
Phosphoglucosamine mutase | D-Glucosamine 1-phosphate <=> D-Glucosamine 6-phosphate | cytosol | 5.4.2.10 | ALW85_RS02800 | -
Glutamate racemase | D-Glutamate <=> L-Glutamate | cytosol | 5.1.1.3 | ALW85_RS02370 | -
Mannose-1-phosphate guanylyltransferase (GDP) | GDP + H+ + D-Mannose 1-phosphate => GDP-D-mannose + Phosphate | cytosol | 2.7.7.22 | ALW85_RS11755 | -
Murein D,D-carboxypeptidase (murein5p3p) (periplasm) | H2O + Two linked disacharide pentapeptide and tripeptide murein units (uncrosslinked, middle of chain) => D-Alanine + Two linked disacharide tetrapeptide and tripeptide murein units (uncrosslinked, middle of chain) | extracellular space | 3.4.16.4 | ALW85_RS07765 | -
Murein polymerizing transglycosylase | 2 Undecaprenyl-diphospho-N-acetylmuramoyl-(N-acetylglucosamine)-L-ala-D-glu-meso-2,6-diaminopimeloyl-D-ala-D-ala => 2 H+ + Two linked disacharide pentapeptide murein units (uncrosslinked, middle of chain) + 2 Undecaprenyl diphosphate | extracellular space | - | ALW85_RS12085 | -
Murein crosslinking transpeptidase 1A:(A2pm->D-ala) (periplasm) | Two linked disacharide pentapeptide murein units (uncrosslinked, middle of chain) => D-Alanine + Two disacharide linked murein units, pentapeptide crosslinked tetrapeptide (A2pm->D-ala) (middle of chain) | extracellular space | - | ALW85_RS10770 or ALW85_RS12085 | -
Murein D,D-carboxypeptidase (murein5px4p) (periplasm) | H2O + Two disacharide linked murein units, pentapeptide crosslinked tetrapeptide (A2pm->D-ala) (middle of chain) => D-Alanine + Two disacharide linked murein units, tetrapeptide corsslinked tetrapeptide (A2pm->D-ala) (middle of chain) | extracellular space | 3.4.16.4 | ALW85_RS07765 | -
Murein crosslinking transpeptidase 1B:(A2pm->A2pm) (periplasm) | Two linked disacharide pentapeptide murein units (uncrosslinked, middle of chain) => D-Alanyl-D-alanine + Two disacharide linked murein units, pentapeptide corsslinked tripeptide (A2pm->A2pm) (middle of chain) | extracellular space | - | ALW85_RS12085 | -
Murein D,D-carboxypeptidase (murein5p5p) (periplasm) | H2O + Two linked disacharide pentapeptide murein units (uncrosslinked, middle of chain) => D-Alanine + Two linked disacharide pentapeptide and tetrapeptide murein units (uncrosslinked, middle of chain) | extracellular space | 3.4.16.4 | ALW85_RS07765 | -
Murein D,D-carboxypeptidase (murein5p4p) (periplasm) | H2O + Two linked disacharide pentapeptide and tetrapeptide murein units (uncrosslinked, middle of chain) => D-Alanine + Two linked disacharide tetrapeptide murein units (uncrosslinked, middle of chain) | extracellular space | 3.4.16.4 | ALW85_RS07765 | -
Murein polymerizing transglycosylase 2 (three linked units) | Two linked disacharide pentapeptide murein units (uncrosslinked, middle of chain) + Undecaprenyl-diphospho-N-acetylmuramoyl-(N-acetylglucosamine)-L-ala-D-glu-meso-2,6-diaminopimeloyl-D-ala-D-ala => H+ + Three linked disacharide pentapeptide murein units (uncrosslinked, middle of chain) + Undecaprenyl diphosphate | extracellular space | - | ALW85_RS12085 | -
Murein crosslinking transpeptidase 1A:(A2pm->D-ala) (periplasm) | Three linked disacharide pentapeptide murein units (uncrosslinked, middle of chain) => 2 D-Alanine + Three disacharide linked murein units (pentapeptide crosslinked tetrapeptide (A2pm->D-ala) tetrapeptide corsslinked tetrapeptide (A2pm->D-ala)) (middle of chain) | extracellular space | - | ALW85_RS12085 | -
Murein D,D-carboxypeptidase (murein5px4px4p) (periplasm) | H2O + Three disacharide linked murein units (pentapeptide crosslinked tetrapeptide (A2pm->D-ala) tetrapeptide corsslinked tetrapeptide (A2pm->D-ala)) (middle of chain) => D-Alanine + Three disacharide linked murein units (tetrapeptide crosslinked tetrapeptide (A2pm->D-ala) & tetrapeptide corsslinked tetrapeptide (A2pm->D-ala)) (middle of chain) | extracellular space | 3.4.16.4 | ALW85_RS07765 | -
Undecaprenyl-diphosphatase (periplasm) | H2O + Undecaprenyl diphosphate => H+ + Phosphate + Undecaprenyl phosphate | extracellular space | - | ALW85_RS00215 | -
Undecaprenyl-diphosphatase | H2O + Undecaprenyl diphosphate => H+ + Phosphate + Undecaprenyl phosphate | cytosol | - | ALW85_RS00215 | -
UDPglucose 6-dehydrogenase | H2O + 2 NAD+ + UDPglucose => 3 H+ + 2 NADH + UDP-D-glucuronate | cytosol | 1.1.1.22 | ALW85_RS07015 | -
Myo-inositol 1-phosphatase | H2O + 1D-myo-Inositol 1-phosphate => Myo-Inositol + Phosphate | cytosol | 3.1.3.25 | ALW85_RS04080 or ALW85_RS10165 | -
Undecaprenyl-diphosphatase (periplasm) | H2O + Undecaprenyl diphosphate => H+ + Phosphate + Undecaprenyl phosphate | periplasm | - | ALW85_RS00215 | -
Fatty-acid-CoA ligase (hexadecanoate transport via vectoral Co-A coupling) | ATP [cytosol] + CoA [cytosol] + H+ [periplasm] + Hexadecanoate (n-C16:0) [periplasm] => AMP [cytosol] + H+ [cytosol] + Palmitoyl-CoA (n-C16:0CoA) [cytosol] + Diphosphate [cytosol] | several | - | ALW85_RS12250 or ALW85_RS08650 | -
Fatty-acid-CoA ligase (octadecanoate transport via vectoral Co-A coupling) | ATP [cytosol] + CoA [cytosol] + H+ [periplasm] + Octadecanoate (n-C18:0) [periplasm] => AMP [cytosol] + H+ [cytosol] + Diphosphate [cytosol] + Stearoyl-CoA (n-C18:0CoA) [cytosol] | several | - | ALW85_RS08650 or ALW85_RS12250 | -
Fatty-acid-CoA ligase (octanoate transport via vectoral Co-A coupling) | ATP [cytosol] + CoA [cytosol] + H+ [periplasm] + Octanoate (n-C8:0) [periplasm] => AMP [cytosol] + H+ [cytosol] + Octanoyl-CoA (n-C8:0CoA) [cytosol] + Diphosphate [cytosol] | several | - | ALW85_RS12250 or ALW85_RS08650 | -
Fatty-acid-CoA ligase (decanoate transport via vectoral Co-A coupling) | ATP [cytosol] + CoA [cytosol] + Decanoate (n-C10:0) [periplasm] + H+ [periplasm] => AMP [cytosol] + Decanoyl-CoA (n-C10:0CoA) [cytosol] + H+ [cytosol] + Diphosphate [cytosol] | several | - | ALW85_RS12250 or ALW85_RS08650 | -
Fatty-acid-CoA ligase (dodecanoate transport via vectoral Co-A coupling) | ATP [cytosol] + CoA [cytosol] + Dodecanoate (n-C12:0) [periplasm] + H+ [periplasm] => AMP [cytosol] + Dodecanoyl-CoA (n-C12:0CoA) [cytosol] + H+ [cytosol] + Diphosphate [cytosol] | several | - | ALW85_RS08650 or ALW85_RS12250 | -
Fatty-acid-CoA ligase (tetradecanoate transport via vectoral Co-A coupling) | ATP [cytosol] + CoA [cytosol] + H+ [periplasm] + Tetradecanoate (n-C14:0) [periplasm] => AMP [cytosol] + H+ [cytosol] + Diphosphate [cytosol] + Tetradecanoyl-CoA (n-C14:0CoA) [cytosol] | several | - | ALW85_RS08650 or ALW85_RS12250 | -

Genes: ALW85_RS08890, ALW85_RS08600, ALW85_RS08610, ALW85_RS05185, ALW85_RS11515, ALW85_RS01080, ALW85_RS03540, ALW85_RS01085, ALW85_RS08175, ALW85_RS08180, ALW85_RS02370, ALW85_RS11755, ALW85_RS10770, ALW85_RS12085, ALW85_RS07765, ALW85_RS05155, ALW85_RS02800, ALW85_RS03545, ALW85_RS05335, ALW85_RS02480, ALW85_RS05145, ALW85_RS02565, ALW85_RS11750, ALW85_RS09650, ALW85_RS05170, ALW85_RS05160, ALW85_RS05175, ALW85_RS05180, ALW85_RS00215, ALW85_RS07015, ALW85_RS05150, ALW85_RS12630, ALW85_RS04080, ALW85_RS10165, ALW85_RS11310, ALW85_RS12250, ALW85_RS08650

Subsystem: Cell Envelope Biosynthesis